A KEGG organism pathway
Organism: Mycoplasmoides gallisepticum NC95_13295-2-2P (Prokaryotes > Bacteria > Mycoplasmatota > Mycoplasmoides)
Projected from a reference pathway through KEGG orthologs, so not all of it need apply to this organism.

Reactions:
- Phosphatidate => CDP-diacylglycerol. CTP + Phosphatidate <=> Diphosphate + CDP-diacylglycerol (R01799, EC 2.7.7.41). Catalysed by phosphatidate cytidylyltransferase: cdsA (HFMG95NCA_0656).
- sn-Glycerol 3-phosphate <=> Glycerone phosphate. sn-Glycerol 3-phosphate + NAD+ <=> Glycerone phosphate + NADH + H+ (R00842, EC 1.1.1.94). Catalysed by glycerol-3-phosphate dehydrogenase (NAD(P)+): gpsA (HFMG95NCA_2173).
- 1-Acyl-sn-glycerol 3-phosphate => Phosphatidate. Phosphatidate + CoA <=> 1-Acyl-sn-glycerol 3-phosphate + Acyl-CoA (R02241, EC 2.3.1.51). Catalysed by 1-acyl-sn-glycerol-3-phosphate acyltransferase: plsC (HFMG95NCA_3046).
- sn-Glycerol 3-phosphate <=> Glycerone phosphate. sn-Glycerol 3-phosphate + NADP+ <=> Glycerone phosphate + NADPH + H+ (R00844, EC 1.1.1.94). Catalysed by glycerol-3-phosphate dehydrogenase (NAD(P)+): gpsA.
- sn-Glycerol 3-phosphate <=> Glycerone phosphate. sn-Glycerol 3-phosphate + Oxygen <=> Glycerone phosphate + Hydrogen peroxide (R00846, EC 1.1.3.21). Catalysed by glycerol-3-phosphate oxidase: glpO (HFMG95NCA_0098).
- sn-Glycerol 3-phosphate <=> Glycerone phosphate. sn-Glycerol 3-phosphate + FAD <=> Glycerone phosphate + FADH2 (R00848, EC 1.1.5.3). Catalysed by glycerol-3-phosphate dehydrogenase: glpO.
- sn-Glycerol 3-phosphate => 1-Acyl-sn-glycerol 3-phosphate. Acyl phosphate + sn-Glycerol 3-phosphate <=> 1-Acyl-sn-glycerol 3-phosphate + Orthophosphate (R12241, EC 2.3.1.275). Catalysed by acyl phosphate:glycerol-3-phosphate acyltransferase: HFMG95NCA_2924.
- CDP-diacylglycerol => Phosphatidylglycerophosphate. CDP-diacylglycerol + sn-Glycerol 3-phosphate <=> CMP + Phosphatidylglycerophosphate (R01801, EC 2.7.8.5). Catalysed by CDP-diacylglycerol---glycerol-3-phosphate 3-phosphatidyltransferase: pgsA (HFMG95NCA_2027).

This pathway is Glycerophospholipid metabolism - Mycoplasmoides gallisepticum NC95_13295-2-2P.
KEGG pathway mgs00564
Class: Metabolism > Lipid metabolism
